filtered-Reactions.tbl (DriesClose/Validation-PaRMMoSaHN): glyphosate degradation III
Organism: an organism or community that the file does not name
4 reactions and 2 genes.

- PRPP + Adenine → H+ + AMP + PPi in the cytosol. AMP:diphosphate phospho-D-ribosyltransferase (EC 2.4.2.7), encoded by OCPOBL_10820.
- PRPP + Guanine → H+ + PPi + GMP in the cytosol. GMP:diphosphate 5-phospho-alpha-D-ribosyltransferase (EC 2.4.2.22), encoded by OCPOBL_10820 or OCPOBL_27870.
- PRPP + 5-Amino-4-imidazolecarboxyamide → H+ + PPi + AICAR in the cytosol. 1-(5'-Phosphoribosyl)-5-amino-4-imidazolecarboxamide:pyrophosphate phosphoribosyltransferase (EC 2.4.2.7), encoded by OCPOBL_10820.
- H+ + PPi + AICAR ⇌ PRPP + C04051 in the cytosol. adenine phosphoribosyltransferase (EC 2.4.2.7), encoded by OCPOBL_10820.